Microbial metabolism in diverse environments - Citrobacter amalonaticus FDAARGOS_165 (part 2 of 2)
KEGG pathway caf01120
Organism: Citrobacter amalonaticus FDAARGOS_165 (Prokaryotes > Bacteria > Enterobacteria > Citrobacter)
The steps and any description are KEGG's general ones. This genome's genes are matched to them by orthology.
Only part of this genome's gene assignments is listed here.

Further reactions:
* Uroporphyrinogen III <=> Precorrin 2. 2 S-Adenosyl-L-methionine + Uroporphyrinogen III <=> 2 S-Adenosyl-L-homocysteine + Precorrin 2 (R03194, EC 2.1.1.107). Catalysed by uroporphyrin-III C-methyltransferase / precorrin-2 dehydrogenase / sirohydrochlorin ferrochelatase: cobA (AL524_01040); uroporphyrin-III C-methyltransferase: cobA (AL524_19040); uroporphyrin-III C-methyltransferase: AL524_03495.
* Precorrin 2 <=> Sirohydrochlorin. Precorrin 2 + NAD+ <=> Sirohydrochlorin + NADH + H+ (R03947, EC 1.3.1.76). Catalysed by uroporphyrin-III C-methyltransferase / precorrin-2 dehydrogenase / sirohydrochlorin ferrochelatase: cobA.
* Isocitrate <=> Glyoxylate. Isocitrate <=> Succinate + Glyoxylate (R00479, EC 4.1.3.1). Catalysed by isocitrate/methylisocitrate lyase: AL524_04860.
* 3-Phospho-D-glycerate <=> 3-Phosphonooxypyruvate. 3-Phospho-D-glycerate + NAD+ <=> 3-Phosphonooxypyruvate + NADH + H+ (R01513, EC 1.1.1.95). Catalysed by D-3-phosphoglycerate dehydrogenase / 2-oxoglutarate reductase: AL524_06965.
* Glycerone phosphate <=> Methylglyoxal. Glycerone phosphate <=> Methylglyoxal + Orthophosphate (R01016, EC 4.2.3.3). Catalysed by methylglyoxal synthase: mgsA (AL524_17820).
* D-Ribose 5-phosphate <=> 5-Phospho-alpha-D-ribose 1-diphosphate. ATP + D-Ribose 5-phosphate <=> AMP + 5-Phospho-alpha-D-ribose 1-diphosphate (R01049, EC 2.7.6.1). Catalysed by ribose-phosphate pyrophosphokinase: AL524_13885.
* L-Serine <=> O-Acetyl-L-serine. L-Serine + Acetyl-CoA <=> O-Acetyl-L-serine + CoA (R00586, EC 2.3.1.30). Catalysed by serine O-acetyltransferase: AL524_02265.
* Hydrogen sulfide + O-Acetyl-L-serine <=> Acetate + L-Cysteine. O-Acetyl-L-serine + Hydrogen sulfide <=> L-Cysteine + Acetate (R00897, EC 2.5.1.47). Catalysed by cysteine synthase: cysK (AL524_09985), AL524_20670.
* L-Serine <=> 5,10-Methylenetetrahydromethanopterin. L-Serine + 5,6,7,8-Tetrahydromethanopterin <=> 5,10-Methylenetetrahydromethanopterin + Glycine + H2O (R09099, EC 2.1.2.1). Catalysed by glycine hydroxymethyltransferase: AL524_09390.
* 2-Phospho-D-glycerate <=> 3-Phospho-D-glycerate (R01518, EC 5.4.2.11, 5.4.2.12). Catalysed by 2,3-bisphosphoglycerate-dependent phosphoglycerate mutase: AL524_18840; 2,3-bisphosphoglycerate-independent phosphoglycerate mutase: AL524_02290; 2,3-bisphosphoglycerate-dependent phosphoglycerate mutase: AL524_22545.
* alpha-D-Glucose 6-phosphate <=> beta-D-Fructose 6-phosphate (R02740, EC 5.3.1.9). Catalysed by glucose-6-phosphate isomerase: AL524_05000; glucose-6-phosphate isomerase, archaeal: AL524_22330, AL524_22335.
* Toluate <=> cis-1,2-Dihydroxy-4-methylcyclohexa-3,5-diene-1-carboxylate. Toluate + Oxygen + NADPH + H+ <=> cis-1,2-Dihydroxy-4-methylcyclohexa-3,5-diene-1-carboxylate + NADP+ (R05291, EC 1.14.12.-). Catalysed by benzoate/toluate 1,2-dioxygenase subunit alpha: AL524_15070; benzoate/toluate 1,2-dioxygenase subunit beta: benB; benzoate/toluate 1,2-dioxygenase reductase component: AL524_15080.
* cis-1,2-Dihydroxy-4-methylcyclohexa-3,5-diene-1-carboxylate <=> 4-Methylcatechol. cis-1,2-Dihydroxy-4-methylcyclohexa-3,5-diene-1-carboxylate + NADP+ <=> 4-Methylcatechol + CO2 + NADPH + H+ (R05293, EC 1.3.1.67). Catalysed by dihydroxycyclohexadiene carboxylate dehydrogenase: AL524_15085.
* 4-Maleylacetoacetate <=> 4-Fumarylacetoacetate (R03181, EC 5.2.1.2). Catalysed by maleylacetoacetate isomerase: maiA (AL524_11380).
* 2,5-Dihydroxybenzoate <=> Maleylpyruvate. 2,5-Dihydroxybenzoate + Oxygen <=> Maleylpyruvate (R02656, EC 1.13.11.4). Catalysed by gentisate 1,2-dioxygenase: gtdA (AL524_11370).
* 3-Fumarylpyruvate <=> Fumarate + Pyruvate. 3-Fumarylpyruvate + H2O <=> Fumarate + Pyruvate (R01085, EC 3.7.1.20). Catalysed by fumarylpyruvate hydrolase: AL524_11375.
* 4-Hydroxybenzoate <=> Phenol. 4-Hydroxybenzoate <=> Phenol + CO2 (R01238, EC 4.1.1.61). Catalysed by vanillate/4-hydroxybenzoate decarboxylase subunit C: AL524_08080; flavin prenyltransferase: AL524_08075, AL524_10560; vanillate/4-hydroxybenzoate decarboxylase subunit D: AL524_08085.
* 3,4-Dihydroxybenzoate <=> 3-Carboxy-cis,cis-muconate. 3,4-Dihydroxybenzoate + Oxygen <=> 3-Carboxy-cis,cis-muconate (R01631, EC 1.13.11.3). Catalysed by protocatechuate 3,4-dioxygenase, alpha subunit: pcaG (AL524_14735); protocatechuate 3,4-dioxygenase, beta subunit: pcaH (AL524_14740).
* Formate <=> CO2. Formate + NAD+ <=> H+ + CO2 + NADH (R00519, EC 1.17.1.9). Catalysed by formate dehydrogenase major subunit: fdnG (AL524_03920); formate dehydrogenase iron-sulfur subunit: fdxH (AL524_03915).
* 4-Hydroxybenzoate <=> 3,4-Dihydroxybenzoate. 4-Hydroxybenzoate + Oxygen + NADPH + H+ <=> 3,4-Dihydroxybenzoate + NADP+ + H2O (R01298, EC 1.14.13.2). Catalysed by p-hydroxybenzoate 3-monooxygenase: pobA (AL524_06795).
* 3-Hydroxybenzoate <=> 2,5-Dihydroxybenzoate. 3-Hydroxybenzoate + Oxygen + NADH + H+ <=> 2,5-Dihydroxybenzoate + NAD+ + H2O (R02589, EC 1.14.13.24). Catalysed by 3-hydroxybenzoate 6-monooxygenase: AL524_11385.
* Benzoate <=> (1R,6S)-1,6-Dihydroxycyclohexa-2,4-diene-1-carboxylate. Benzoate + NADPH + H+ + Oxygen <=> (1R,6S)-1,6-Dihydroxycyclohexa-2,4-diene-1-carboxylate + NADP+ (R05622, EC 1.14.12.10). Catalysed by benzoate/toluate 1,2-dioxygenase subunit alpha: AL524_15070; benzoate/toluate 1,2-dioxygenase subunit beta: benB; benzoate/toluate 1,2-dioxygenase reductase component: AL524_15080.
* S-(Hydroxymethyl)glutathione <=> S-Formylglutathione. S-(Hydroxymethyl)glutathione + NAD+ <=> S-Formylglutathione + NADH + H+ (R06983, EC 1.1.1.284). Catalysed by S-(hydroxymethyl)glutathione dehydrogenase / alcohol dehydrogenase: AL524_14715.
* S-Formylglutathione <=> Formate. S-Formylglutathione + H2O <=> Formate + Glutathione (R00527, EC 3.1.2.12). Catalysed by S-formylglutathione hydrolase: fghA (AL524_11300).
* D-Gluconic acid <=> 6-Phospho-D-gluconate. ATP + D-Gluconic acid <=> ADP + 6-Phospho-D-gluconate (R01737, EC 2.7.1.12). Catalysed by gluconokinase: AL524_01340, idnK (AL524_06390).
* D-Gluconic acid <=> 2-Keto-D-gluconic acid. D-Gluconic acid + NADP+ <=> 2-Keto-D-gluconic acid + NADPH + H+ (R01739, EC 1.1.1.215). Catalysed by glyoxylate/hydroxypyruvate/2-ketogluconate reductase: AL524_02040.
* 2-Dehydro-3-deoxy-D-gluconate <=> (4S)-4,6-Dihydroxy-2,5-dioxohexanoate. 2-Dehydro-3-deoxy-D-gluconate + NAD+ <=> (4S)-4,6-Dihydroxy-2,5-dioxohexanoate + NADH + H+ (R01542, EC 1.1.1.127). Catalysed by 2-dehydro-3-deoxy-D-gluconate 5-dehydrogenase: kduD (AL524_07570), kduD (AL524_16305).
* L-Aspartate 4-semialdehyde <=> (2S,4S)-4-Hydroxy-2,3,4,5-tetrahydrodipicolinate. L-Aspartate 4-semialdehyde + Pyruvate <=> (2S,4S)-4-Hydroxy-2,3,4,5-tetrahydrodipicolinate + H2O (R10147, EC 4.3.3.7). Catalysed by 4-hydroxy-tetrahydrodipicolinate synthase: AL524_09715.
* 3-Hydroxypimeloyl-CoA <=> 3-Oxopimeloyl-CoA. 3-Hydroxypimeloyl-CoA + NAD+ <=> 3-Oxopimeloyl-CoA + NADH + H+ (R05305, EC 1.1.1.35). Catalysed by 3-hydroxyacyl-CoA dehydrogenase / enoyl-CoA hydratase / 3-hydroxybutyryl-CoA epimerase: fadJ; 3-hydroxyacyl-CoA dehydrogenase / enoyl-CoA hydratase / 3-hydroxybutyryl-CoA epimerase / enoyl-CoA isomerase: fadB.
* 3-Oxopimeloyl-CoA <=> Glutaryl-CoA. 3-Oxopimeloyl-CoA + CoA <=> Glutaryl-CoA + Acetyl-CoA (R05586, EC 2.3.1.16). Catalysed by acetyl-CoA acyltransferase: fadA, fadI.
* Xanthine <=> Urate. Xanthine + NAD+ + H2O <=> Urate + NADH + H+ (R02103, EC 1.17.1.4). Catalysed by xanthine dehydrogenase molybdenum-binding subunit: AL524_07190; xanthine dehydrogenase FAD-binding subunit: AL524_07185; xanthine dehydrogenase iron-sulfur-binding subunit: AL524_07180.
* Urea <=> HCO3- + Ammonia. Urea + 2 H2O <=> HCO3- + 2 Ammonia (R13420, EC 3.5.1.5). Catalysed by urease subunit alpha: ureC (AL524_23265); urease subunit beta: AL524_23260; urease subunit gamma: AL524_23255.
* Ammonia <=> L-Glutamine. ATP + L-Glutamate + Ammonia <=> ADP + Orthophosphate + L-Glutamine (R00253, EC 6.3.1.2). Catalysed by glutamine synthetase: glnA (AL524_03790).
* Dimethyl sulfide <=> Dimethyl sulfoxide. Dimethyl sulfide + Menaquinone + H2O <=> Dimethyl sulfoxide + Menaquinol (R09501, EC 1.8.5.3). Catalysed by anaerobic dimethyl sulfoxide reductase subunit A: AL524_05490, AL524_18110; anaerobic dimethyl sulfoxide reductase subunit B: dmsB (AL524_05495), dmsB (AL524_15545), dmsB (AL524_18105); anaerobic dimethyl sulfoxide reductase subunit C: AL524_05500.
* 3'-Phosphoadenylyl sulfate <=> Adenylyl sulfate. 3'-Phosphoadenylyl sulfate + H2O <=> Adenylyl sulfate + Orthophosphate (R00508, EC 3.1.3.7). Catalysed by 3'(2'), 5'-bisphosphate nucleotidase: AL524_06025.
* O-Succinyl-L-homoserine + Hydrogen sulfide <=> L-Homocysteine + Succinate (R01288, EC 2.5.1.48). Catalysed by cystathionine gamma-synthase: AL524_04430.
* 3-Oxoadipate <=> 3-Oxoadipyl-CoA. Succinyl-CoA + 3-Oxoadipate <=> Succinate + 3-Oxoadipyl-CoA (R02990, EC 2.8.3.6). Catalysed by 3-oxoadipate CoA-transferase, alpha subunit: AL524_14495; 3-oxoadipate CoA-transferase, beta subunit: AL524_14500.
* Thiosulfate <=> Sulfite. Thiosulfate + Cyanide ion <=> Sulfite + Thiocyanate (R01931, EC 2.8.1.1). Catalysed by thiosulfate/3-mercaptopyruvate sulfurtransferase: AL524_09530; thiosulfate sulfurtransferase: AL524_01270.
* Carbamoyl phosphate <=> Ammonia + CO2. ATP + Ammonia + HCO3- <=> ADP + Carbamoyl phosphate + H2O (R00150, EC 2.7.2.2). Catalysed by carbamate kinase: arcC (AL524_06285), arcC (AL524_07150), AL524_22610.
* D-Glucose 1-phosphate <=> UDP-glucose. UTP + D-Glucose 1-phosphate <=> Diphosphate + UDP-glucose (R00289, EC 2.7.7.9). Catalysed by UTP--glucose-1-phosphate uridylyltransferase: AL524_11715, galU (AL524_14030).
* UDP-glucose <=> UDP-glucuronate. UDP-glucose + H2O + 2 NAD+ <=> UDP-glucuronate + 2 NADH + 2 H+ (R00286, EC 1.1.1.22). Catalysed by UDPglucose 6-dehydrogenase: AL524_11775.
* O-Phospho-L-serine <=> L-Serine. O-Phospho-L-serine + H2O <=> L-Serine + Orthophosphate (R00582, EC 3.1.3.3). Catalysed by phosphoserine phosphatase: serB (AL524_06935).
* (R)-Lactate <=> Pyruvate. (R)-Lactate + NAD+ <=> Pyruvate + NADH + H+ (R00704, EC 1.1.1.28). Catalysed by D-lactate dehydrogenase (quinone): AL524_11425; D-lactate dehydrogenase: AL524_14615.
* Ethanol <=> Acetaldehyde. Ethanol + NADP+ <=> Acetaldehyde + NADPH + H+ (R00746, EC 1.1.1.2). Catalysed by alcohol/geraniol dehydrogenase (NADP+): AL524_06395.
* Ethanol <=> Acetaldehyde. Ethanol + NAD+ <=> Acetaldehyde + NADH + H+ (R00754, EC 1.1.1.1). Catalysed by S-(hydroxymethyl)glutathione dehydrogenase / alcohol dehydrogenase: AL524_14715; acetaldehyde dehydrogenase / alcohol dehydrogenase: AL524_14045; alcohol dehydrogenase: AL524_02190, fucO (AL524_04030).
* D-Fructose 1-phosphate <=> Glycerone phosphate. D-Fructose 1-phosphate <=> Glycerone phosphate + D-Glyceraldehyde (R02568, EC 4.1.2.13). Catalysed by fructose-bisphosphate aldolase, class II: AL524_03975, fba, AL524_22615; fructose-bisphosphate aldolase, class I: AL524_11530.
* D-Glucose 1-phosphate <=> alpha-D-Glucose. D-Glucose 1-phosphate + H2O <=> alpha-D-Glucose + Orthophosphate (R00947, EC 3.1.3.10). Catalysed by glucose-1-phosphatase: AL524_17245; glucose-1-phosphatase: AL524_03855.
* alpha-D-Glucose <=> beta-D-Glucose (R01602, EC 5.1.3.3). Catalysed by aldose 1-epimerase: AL524_03820, AL524_09415, galM (AL524_18835).
* beta-D-Glucose <=> beta-D-Glucose 6-phosphate. ATP + beta-D-Glucose <=> ADP + beta-D-Glucose 6-phosphate (R01600, EC 2.7.1.2). Catalysed by glucokinase: AL524_10175.
* alpha-D-Glucose <=> alpha-D-Glucose 6-phosphate. ATP + alpha-D-Glucose <=> ADP + alpha-D-Glucose 6-phosphate (R01786, EC 2.7.1.2). Catalysed by glucokinase: AL524_10175.
* D-Glucose 1-phosphate <=> alpha-D-Glucose 6-phosphate (R00959, EC 5.4.2.2). Catalysed by phosphoglucomutase: AL524_19235.
* Butanal <=> Butanoyl-CoA. Butanal + CoA + NAD+ <=> Butanoyl-CoA + NADH + H+ (R01172, EC 1.2.1.10). Catalysed by acetaldehyde dehydrogenase / alcohol dehydrogenase: AL524_14045.
* Butanoyl-CoA <=> Crotonoyl-CoA. Butanoyl-CoA + NAD+ <=> Crotonoyl-CoA + NADH + H+ (R01171, EC 1.3.1.44). Catalysed by enoyl-[acyl-carrier protein] reductase / trans-2-enoyl-CoA reductase (NAD+): AL524_03345.
* Benzoyl phosphate <=> Benzoate. Benzoyl phosphate + H2O <=> Benzoate + Orthophosphate (R01421, EC 3.6.1.7). Catalysed by acylphosphatase: AL524_17795.
* D-Glucuronate <=> D-Fructuronate (R01482, EC 5.3.1.12). Catalysed by glucuronate isomerase: AL524_23435.
* Pyridoxine <=> Pyridoxal. Pyridoxine + NADP+ <=> Pyridoxal + NADPH + H+ (R01708, EC 1.1.1.65). Catalysed by pyridoxine 4-dehydrogenase: AL524_14635.
* Pyridoxamine <=> Pyridoxal. Pyridoxamine + H2O + Oxygen <=> Pyridoxal + Ammonia + Hydrogen peroxide (R01710, EC 1.4.3.5). Catalysed by pyridoxamine 5'-phosphate oxidase: pdxH (AL524_15790).
* Pyridoxine <=> Pyridoxal. Pyridoxine + Oxygen <=> Pyridoxal + Hydrogen peroxide (R01711, EC 1.4.3.5). Catalysed by pyridoxamine 5'-phosphate oxidase: pdxH.
* L-Homoserine <=> O-Phospho-L-homoserine. ATP + L-Homoserine <=> ADP + O-Phospho-L-homoserine (R01771, EC 2.7.1.39). Catalysed by homoserine kinase: AL524_22495.
* O-Phospho-L-homoserine <=> L-Threonine. O-Phospho-L-homoserine + H2O <=> L-Threonine + Orthophosphate (R01466, EC 4.2.3.1). Catalysed by threonine synthase: AL524_22490.
* L-Threonine <=> Glycine. L-Threonine <=> Glycine + Acetaldehyde (R00751, EC 4.1.2.48). Catalysed by threonine aldolase: AL524_18250.
* L-Homoserine <=> L-Aspartate 4-semialdehyde. L-Homoserine + NAD+ <=> L-Aspartate 4-semialdehyde + NADH + H+ (R01773, EC 1.1.1.3). Catalysed by bifunctional aspartokinase / homoserine dehydrogenase 1: AL524_22500; bifunctional aspartokinase / homoserine dehydrogenase 2: metL.
* L-Homoserine <=> L-Aspartate 4-semialdehyde. L-Homoserine + NADP+ <=> L-Aspartate 4-semialdehyde + NADPH + H+ (R01775, EC 1.1.1.3). Catalysed by bifunctional aspartokinase / homoserine dehydrogenase 1: AL524_22500; bifunctional aspartokinase / homoserine dehydrogenase 2: metL.
* L-Homoserine <=> O-Succinyl-L-homoserine. Succinyl-CoA + L-Homoserine <=> CoA + O-Succinyl-L-homoserine (R01777, EC 2.3.1.46). Catalysed by homoserine O-succinyltransferase/O-acetyltransferase: AL524_04850.
* Pectin <=> Pectate. Pectin + n H2O <=> n Methanol + Pectate (R02362, EC 3.1.1.11). Catalysed by pectinesterase: AL524_18755.
* L-Rhamnose <=> L-Rhamnulose (R02437, EC 5.3.1.14). Catalysed by L-rhamnose isomerase: rhaA (AL524_04060).
* L-Rhamnulose <=> L-Rhamnulose 1-phosphate. ATP + L-Rhamnulose <=> ADP + L-Rhamnulose 1-phosphate (R03014, EC 2.7.1.5). Catalysed by rhamnulokinase: AL524_04065.
* L-Rhamnulose 1-phosphate <=> (S)-Lactaldehyde + Glycerone phosphate. L-Rhamnulose 1-phosphate <=> Glycerone phosphate + (S)-Lactaldehyde (R02263, EC 4.1.2.19). Catalysed by rhamnulose-1-phosphate aldolase: AL524_04055.
* (S)-Lactaldehyde <=> (S)-Lactate. (S)-Lactaldehyde + NAD+ + H2O <=> (S)-Lactate + NADH + H+ (R01446, EC 1.2.1.22). Catalysed by lactaldehyde dehydrogenase / glycolaldehyde dehydrogenase: AL524_14665.
* L-Rhamnonate <=> 2-Dehydro-3-deoxy-L-rhamnonate. L-Rhamnonate <=> 2-Dehydro-3-deoxy-L-rhamnonate + H2O (R03774, EC 4.2.1.90). Catalysed by L-rhamnonate dehydratase: AL524_10860.
* 2-Dehydro-3-deoxy-L-rhamnonate <=> (S)-Lactaldehyde. 2-Dehydro-3-deoxy-L-rhamnonate <=> (S)-Lactaldehyde + Pyruvate (R02261, EC 4.1.2.53). Catalysed by 2-dehydro-3-deoxy-L-rhamnonate aldolase: AL524_10870.
* D-Mannonate <=> D-Fructuronate. D-Mannonate + NAD+ <=> D-Fructuronate + NADH + H+ (R02454, EC 1.1.1.57). Catalysed by fructuronate reductase: AL524_15495.
* (4R,7R)-4-Isopropenyl-7-methyl-2-oxo-oxepanone <=> (3R)-6-Hydroxy-3-isopropenyl-heptanoate. (4R,7R)-4-Isopropenyl-7-methyl-2-oxo-oxepanone + H2O <=> (3R)-6-Hydroxy-3-isopropenyl-heptanoate (R06390, EC 3.1.1.83). Catalysed by epsilon-lactone hydrolase: AL524_12985.
* Trimethylamine N-oxide <=> Trimethylamine. Trimethylamine + 2 Ferricytochrome c + H2O <=> Trimethylamine N-oxide + 2 Ferrocytochrome c + 2 H+ (R02560, EC 1.7.2.3). Catalysed by trimethylamine-N-oxide reductase (cytochrome c): AL524_06305.
* epsilon-Caprolactone <=> 6-Hydroxyhexanoic acid. epsilon-Caprolactone + H2O <=> 6-Hydroxyhexanoic acid (R03751, EC 3.1.1.83). Catalysed by epsilon-lactone hydrolase: AL524_12985.
* N-Succinyl-LL-2,6-diaminoheptanedioate <=> LL-2,6-Diaminoheptanedioate. N-Succinyl-LL-2,6-diaminoheptanedioate + H2O <=> Succinate + LL-2,6-Diaminoheptanedioate (R02734, EC 3.5.1.18). Catalysed by succinyl-diaminopimelate desuccinylase: AL524_09750.
* LL-2,6-Diaminoheptanedioate <=> meso-2,6-Diaminoheptanedioate (R02735, EC 5.1.1.7). Catalysed by diaminopimelate epimerase: AL524_03525.
* meso-2,6-Diaminoheptanedioate <=> L-Lysine. meso-2,6-Diaminoheptanedioate <=> L-Lysine + CO2 (R00451, EC 4.1.1.20). Catalysed by diaminopimelate decarboxylase: AL524_07590.
* Oxamate + Carbamoyl phosphate <=> Oxalureate. Carbamoyl phosphate + Oxamate <=> Orthophosphate + Oxalureate (R02937, EC 2.1.3.5). Catalysed by oxamate carbamoyltransferase subunit AllF: AL524_22600; oxamate carbamoyltransferase subunit AllG: AL524_22595; oxamate carbamoyltransferase subunit AllH: AL524_22590.
* L-Fucose <=> L-Fuculose (R03163, EC 5.3.1.25, 5.3.1.3). Catalysed by L-fucose/D-arabinose isomerase: fucI (AL524_07775).
* L-Fuculose <=> L-Fuculose 1-phosphate. ATP + L-Fuculose <=> ADP + L-Fuculose 1-phosphate (R03241, EC 2.7.1.51). Catalysed by L-fuculokinase: AL524_07770.
* L-Fuculose 1-phosphate <=> (S)-Lactaldehyde + Glycerone phosphate. L-Fuculose 1-phosphate <=> Glycerone phosphate + (S)-Lactaldehyde (R02262, EC 4.1.2.17). Catalysed by L-fuculose-phosphate aldolase: fucA (AL524_07800).
* D-Fructose <=> D-Fructose 1-phosphate. Protein N(pi)-phospho-L-histidine + D-Fructose <=> Protein histidine + D-Fructose 1-phosphate (R03232, EC 2.7.1.202). Catalysed by fructose PTS system EIIBC or EIIC component: AL524_11250.
* 2-Carboxy-2,5-dihydro-5-oxofuran-2-acetate <=> 3-Carboxy-cis,cis-muconate (R03307, EC 5.5.1.2). Catalysed by 3-carboxy-cis,cis-muconate cycloisomerase: AL524_14510, pcaB (AL524_18600).
* 2-Carboxy-2,5-dihydro-5-oxofuran-2-acetate <=> 2-Oxo-2,3-dihydrofuran-5-acetate. 2-Carboxy-2,5-dihydro-5-oxofuran-2-acetate <=> 2-Oxo-2,3-dihydrofuran-5-acetate + CO2 (R03470, EC 4.1.1.44). Catalysed by 4-carboxymuconolactone decarboxylase: AL524_04440, pcaC (AL524_14520).
* Geraniol <=> Geranial. Geraniol + NADP+ <=> Geranial + NADPH + H+ (R03581, EC 1.1.1.183). Catalysed by alcohol/geraniol dehydrogenase (NADP+): AL524_06395.
* 3-Hydroxy-3-(4-methylpent-3-en-1-yl)glutaryl-CoA <=> 7-Methyl-3-oxo-6-octenoyl-CoA. 3-Hydroxy-3-(4-methylpent-3-en-1-yl)glutaryl-CoA <=> 7-Methyl-3-oxo-6-octenoyl-CoA + Acetate (R08090, EC 4.1.3.4). Catalysed by hydroxymethylglutaryl-CoA lyase: AL524_06605.
* 7-Methyl-3-oxo-6-octenoyl-CoA <=> 5-Methylhex-4-enoyl-CoA + Acetyl-CoA. 7-Methyl-3-oxo-6-octenoyl-CoA + CoA <=> 5-Methylhex-4-enoyl-CoA + Acetyl-CoA (R08091, EC 2.3.1.16). Catalysed by acetyl-CoA acyltransferase: fadA, fadI.
* (2E)-5-Methylhexa-2,4-dienoyl-CoA <=> 3-Hydroxy-5-methylhex-4-enoyl-CoA. (2E)-5-Methylhexa-2,4-dienoyl-CoA + H2O <=> 3-Hydroxy-5-methylhex-4-enoyl-CoA (R08093, EC 4.2.1.17). Catalysed by 3-hydroxyacyl-CoA dehydrogenase / enoyl-CoA hydratase / 3-hydroxybutyryl-CoA epimerase: fadJ; 3-hydroxyacyl-CoA dehydrogenase / enoyl-CoA hydratase / 3-hydroxybutyryl-CoA epimerase / enoyl-CoA isomerase: fadB.
* 3-Hydroxy-5-methylhex-4-enoyl-CoA <=> 5-Methyl-3-oxo-4-hexenoyl-CoA. 3-Hydroxy-5-methylhex-4-enoyl-CoA + NAD+ <=> 5-Methyl-3-oxo-4-hexenoyl-CoA + NADH + H+ (R08094, EC 1.1.1.35). Catalysed by 3-hydroxyacyl-CoA dehydrogenase / enoyl-CoA hydratase / 3-hydroxybutyryl-CoA epimerase: fadJ; 3-hydroxyacyl-CoA dehydrogenase / enoyl-CoA hydratase / 3-hydroxybutyryl-CoA epimerase / enoyl-CoA isomerase: fadB.
* 5-Methyl-3-oxo-4-hexenoyl-CoA <=> 3-Methylcrotonyl-CoA. 5-Methyl-3-oxo-4-hexenoyl-CoA + CoA <=> 3-Methylcrotonyl-CoA + Acetyl-CoA (R08095, EC 2.3.1.16). Catalysed by acetyl-CoA acyltransferase: fadA, fadI.
* O-Phospho-L-serine <=> 3-Phosphonooxypyruvate. O-Phospho-L-serine + 2-Oxoglutarate <=> 3-Phosphonooxypyruvate + L-Glutamate (R04173, EC 2.6.1.52). Catalysed by phosphoserine aminotransferase: AL524_18060.
* 2,3,4,5-Tetrahydrodipicolinate <=> (2S,4S)-4-Hydroxy-2,3,4,5-tetrahydrodipicolinate. 2,3,4,5-Tetrahydrodipicolinate + NAD+ + H2O <=> (2S,4S)-4-Hydroxy-2,3,4,5-tetrahydrodipicolinate + NADH + H+ (R04198, EC 1.17.1.8). Catalysed by 4-hydroxy-tetrahydrodipicolinate reductase: AL524_22295.
* 2,3,4,5-Tetrahydrodipicolinate <=> (2S,4S)-4-Hydroxy-2,3,4,5-tetrahydrodipicolinate. 2,3,4,5-Tetrahydrodipicolinate + NADP+ + H2O <=> (2S,4S)-4-Hydroxy-2,3,4,5-tetrahydrodipicolinate + NADPH + H+ (R04199, EC 1.17.1.8). Catalysed by 4-hydroxy-tetrahydrodipicolinate reductase: AL524_22295.
* 3-Chloro-cis,cis-muconate <=> Protoanemonin. 3-Chloro-cis,cis-muconate <=> Protoanemonin + Hydrochloric acid + CO2 (R05390, EC 5.5.1.1). Catalysed by muconate cycloisomerase: AL524_15055.
* Protoanemonin <=> cis-Acetylacrylate. Protoanemonin + H2O <=> cis-Acetylacrylate (R05510, EC 3.1.1.45). Catalysed by carboxymethylenebutenolidase: AL524_03610, AL524_23010.
* 2,3,4,5-Tetrahydrodipicolinate <=> N-Succinyl-2-L-amino-6-oxoheptanedioate. Succinyl-CoA + 2,3,4,5-Tetrahydrodipicolinate + H2O <=> CoA + N-Succinyl-2-L-amino-6-oxoheptanedioate (R04365, EC 2.3.1.117). Catalysed by 2,3,4,5-tetrahydropyridine-2,6-dicarboxylate N-succinyltransferase: dapD (AL524_21635).
* N-Succinyl-LL-2,6-diaminoheptanedioate <=> N-Succinyl-2-L-amino-6-oxoheptanedioate. N-Succinyl-LL-2,6-diaminoheptanedioate + 2-Oxoglutarate <=> N-Succinyl-2-L-amino-6-oxoheptanedioate + L-Glutamate (R04475, EC 2.6.1.17). Catalysed by acetylornithine/N-succinyldiaminopimelate aminotransferase: AL524_01000.
* cis-4-Carboxymethylenebut-2-en-4-olide <=> 2-Maleylacetate. cis-4-Carboxymethylenebut-2-en-4-olide + H2O <=> 2-Maleylacetate (R03893, EC 3.1.1.45). Catalysed by carboxymethylenebutenolidase: AL524_03610, AL524_23010.
* Chloroacetic acid <=> Glycolate. Chloroacetic acid + H2O <=> Glycolate + Hydrochloric acid (R05287, EC 3.8.1.3). Catalysed by haloacetate dehalogenase: AL524_12680.
* 4-Methylmuconolactone <=> 3-Methyl-cis,cis-hexadienedioate (R05300, EC 5.5.1.1). Catalysed by muconate cycloisomerase: AL524_15055.
* trans-3-Chloro-2-propene-1-ol <=> trans-3-Chloroallyl aldehyde. trans-3-Chloro-2-propene-1-ol + NAD+ <=> trans-3-Chloroallyl aldehyde + NADH + H+ (R05233, EC 1.1.1.1). Catalysed by S-(hydroxymethyl)glutathione dehydrogenase / alcohol dehydrogenase: AL524_14715; acetaldehyde dehydrogenase / alcohol dehydrogenase: AL524_14045; alcohol dehydrogenase: AL524_02190, fucO.
* cis-3-Chloro-2-propene-1-ol <=> cis-3-Chloroallyl aldehyde. cis-3-Chloro-2-propene-1-ol + NAD+ <=> cis-3-Chloroallyl aldehyde + NADH + H+ (R05234, EC 1.1.1.1). Catalysed by S-(hydroxymethyl)glutathione dehydrogenase / alcohol dehydrogenase: AL524_14715; acetaldehyde dehydrogenase / alcohol dehydrogenase: AL524_14045; alcohol dehydrogenase: AL524_02190, fucO.
* Benzoylacetyl-CoA <=> Benzoyl-CoA. Benzoylacetyl-CoA + CoA <=> Benzoyl-CoA + Acetyl-CoA (R05506, EC 2.3.1.16). Catalysed by acetyl-CoA acyltransferase: fadA, fadI.
* 4-Chlorocatechol <=> 3-Chloro-cis,cis-muconate. 4-Chlorocatechol + Oxygen <=> 3-Chloro-cis,cis-muconate (R04258, EC 1.13.11.1). Catalysed by catechol 1,2-dioxygenase: catA.
* cis-2-Chloro-4-carboxymethylenebut-2-en-1,4-olide <=> 2-Chloromaleylacetate. cis-2-Chloro-4-carboxymethylenebut-2-en-1,4-olide + H2O <=> 2-Chloromaleylacetate (R05511, EC 3.1.1.45). Catalysed by carboxymethylenebutenolidase: AL524_03610, AL524_23010.
* trans-4-Carboxymethylenebut-2-en-4-olide <=> 2-Maleylacetate. trans-4-Carboxymethylenebut-2-en-4-olide + H2O <=> 2-Maleylacetate (R06838, EC 3.1.1.45). Catalysed by carboxymethylenebutenolidase: AL524_03610, AL524_23010.
* D-Mannonate <=> 2-Dehydro-3-deoxy-D-gluconate. D-Mannonate <=> 2-Dehydro-3-deoxy-D-gluconate + H2O (R05606, EC 4.2.1.8). Catalysed by mannonate dehydratase: uxuA (AL524_11220); mannonate dehydratase: AL524_15505.
* (4S,7R)-4-Isopropenyl-7-methyl-2-oxo-oxepanone <=> (3S)-6-Hydroxy-3-isopropenyl-heptanoate. (4S,7R)-4-Isopropenyl-7-methyl-2-oxo-oxepanone + H2O <=> (3S)-6-Hydroxy-3-isopropenyl-heptanoate (R06392, EC 3.1.1.83). Catalysed by epsilon-lactone hydrolase: AL524_12985.
* 2,5-Dichloro-carboxymethylenebut-2-en-4-olide <=> 2,5-Dichloro-4-oxohex-2-enedioate. 2,5-Dichloro-carboxymethylenebut-2-en-4-olide + H2O <=> 2,5-Dichloro-4-oxohex-2-enedioate (R06835, EC 3.1.1.45). Catalysed by carboxymethylenebutenolidase: AL524_03610, AL524_23010.
* 1-Hydroxymethylnaphthalene <=> 1-Naphthaldehyde. 1-Hydroxymethylnaphthalene + NAD+ <=> 1-Naphthaldehyde + NADH + H+ (R06917, EC 1.1.1.1). Catalysed by S-(hydroxymethyl)glutathione dehydrogenase / alcohol dehydrogenase: AL524_14715; acetaldehyde dehydrogenase / alcohol dehydrogenase: AL524_14045; alcohol dehydrogenase: AL524_02190, fucO.
* (2-Naphthyl)methanol <=> 2-Naphthaldehyde. (2-Naphthyl)methanol + NAD+ <=> 2-Naphthaldehyde + NADH + H+ (R06927, EC 1.1.1.1). Catalysed by S-(hydroxymethyl)glutathione dehydrogenase / alcohol dehydrogenase: AL524_14715; acetaldehyde dehydrogenase / alcohol dehydrogenase: AL524_14045; alcohol dehydrogenase: AL524_02190, fucO.
* 3-Hydroxy-5-oxohexanoate <=> 3-Hydroxy-5-oxohexanoyl-CoA. 3-Hydroxy-5-oxohexanoate + Acetyl-CoA <=> 3-Hydroxy-5-oxohexanoyl-CoA + Acetate (R07832, EC 2.8.3.8). Catalysed by acetate CoA/acetoacetate CoA-transferase alpha subunit: AL524_01245, AL524_10975; acetate CoA/acetoacetate CoA-transferase beta subunit: AL524_01250, AL524_10970; acetate CoA-transferase: AL524_16150.
* Trinitrotoluene <=> 4-Hydroxylamino-2,6-dinitrotoluene. Trinitrotoluene + 2 NADPH + 2 H+ <=> 4-Hydroxylamino-2,6-dinitrotoluene + 2 NADP+ + H2O (R08014, EC 1.-.-.-). Catalysed by nitroreductase / dihydropteridine reductase: AL524_19840.
* 2,4-Diamino-6-nitrotoluene <=> 2,4-Diamino-6-hydroxylaminotoluene (R08034, EC 1.12.99.6). Catalysed by hydrogenase large subunit: AL524_22980; hydrogenase small subunit: AL524_22995.
* Trinitrotoluene <=> 4-Hydroxylamino-2,6-dinitrotoluene. Trinitrotoluene + 2 NADH + 2 H+ <=> 4-Hydroxylamino-2,6-dinitrotoluene + 2 NAD+ + H2O (R08017, EC 1.-.-.-). Catalysed by nitroreductase / dihydropteridine reductase: AL524_19840.
* Trinitrotoluene <=> 2-Hydroxylamino-4,6-dinitrotoluene. Trinitrotoluene + 2 NADH + 2 H+ <=> 2-Hydroxylamino-4,6-dinitrotoluene + 2 NAD+ + H2O (R08042, EC 1.-.-.-). Catalysed by nitroreductase / dihydropteridine reductase: AL524_19840.
* Nerol <=> cis-Citral. Nerol + NADP+ <=> cis-Citral + NADPH + H+ (R08083, EC 1.1.1.183). Catalysed by alcohol/geraniol dehydrogenase (NADP+): AL524_06395.
* 2-Fluorobenzoate <=> 2-Fluorocyclohexadiene-cis,cis-1,2-diol-1-carboxylate. 2-Fluorobenzoate + NADH + H+ + Oxygen <=> 2-Fluorocyclohexadiene-cis,cis-1,2-diol-1-carboxylate + NAD+ (R08100, EC 1.14.12.10). Catalysed by benzoate/toluate 1,2-dioxygenase subunit alpha: AL524_15070; benzoate/toluate 1,2-dioxygenase subunit beta: benB; benzoate/toluate 1,2-dioxygenase reductase component: AL524_15080.
* 2-Fluorobenzoate <=> 6-Fluorocyclohexadiene-cis,cis-1,2-diol-1-carboxylate. 2-Fluorobenzoate + NADH + H+ + Oxygen <=> 6-Fluorocyclohexadiene-cis,cis-1,2-diol-1-carboxylate + NAD+ (R08101, EC 1.14.12.10). Catalysed by benzoate/toluate 1,2-dioxygenase subunit alpha: AL524_15070; benzoate/toluate 1,2-dioxygenase subunit beta: benB; benzoate/toluate 1,2-dioxygenase reductase component: AL524_15080.
* 3-Fluorocatechol <=> 2-Fluoro-cis,cis-muconate. 3-Fluorocatechol + Oxygen <=> 2-Fluoro-cis,cis-muconate (R08114, EC 1.13.11.1). Catalysed by catechol 1,2-dioxygenase: catA.
* 5-Fluoromuconolactone <=> 2-Maleylacetate. 5-Fluoromuconolactone + H2O <=> 2-Maleylacetate + Hydrofluoric acid (R08120, EC 3.1.1.45). Catalysed by carboxymethylenebutenolidase: AL524_03610, AL524_23010.
* 4-Fluorocatechol <=> 3-Fluoro-cis,cis-muconate. 4-Fluorocatechol + Oxygen <=> 3-Fluoro-cis,cis-muconate (R08115, EC 1.13.11.1). Catalysed by catechol 1,2-dioxygenase: catA.
* 3-Fluoro-cis,cis-muconate <=> 4-Fluoromuconolactone (R08116, EC 5.5.1.1). Catalysed by muconate cycloisomerase: AL524_15055.
* 4-Fluoromuconolactone <=> 2-Maleylacetate. 4-Fluoromuconolactone + H2O <=> 2-Maleylacetate + Hydrofluoric acid (R08121, EC 3.1.1.45). Catalysed by carboxymethylenebutenolidase: AL524_03610, AL524_23010.
* 3-Fluorobenzoate <=> 3-Fluorocyclohexadiene-cis,cis-1,2-diol-1-carboxylate. 3-Fluorobenzoate + NADH + Oxygen + H+ <=> 3-Fluorocyclohexadiene-cis,cis-1,2-diol-1-carboxylate + NAD+ (R08108, EC 1.14.12.10). Catalysed by benzoate/toluate 1,2-dioxygenase subunit alpha: AL524_15070; benzoate/toluate 1,2-dioxygenase subunit beta: benB; benzoate/toluate 1,2-dioxygenase reductase component: AL524_15080.
* 3-Fluorocyclohexadiene-cis,cis-1,2-diol-1-carboxylate <=> 3-Fluorocatechol. 3-Fluorocyclohexadiene-cis,cis-1,2-diol-1-carboxylate + NAD+ <=> 3-Fluorocatechol + NADH + CO2 + H+ (R08111, EC 1.3.1.25). Catalysed by dihydroxycyclohexadiene carboxylate dehydrogenase: AL524_15085.
* 3-Fluorobenzoate <=> 5-Fluorocyclohexadiene-cis,cis-1,2-diol-1-carboxylate. 3-Fluorobenzoate + NADH + H+ + Oxygen <=> 5-Fluorocyclohexadiene-cis,cis-1,2-diol-1-carboxylate + NAD+ (R08109, EC 1.14.12.10). Catalysed by benzoate/toluate 1,2-dioxygenase subunit alpha: AL524_15070; benzoate/toluate 1,2-dioxygenase subunit beta: benB; benzoate/toluate 1,2-dioxygenase reductase component: AL524_15080.
* 5-Fluorocyclohexadiene-cis,cis-1,2-diol-1-carboxylate <=> 4-Fluorocatechol. 5-Fluorocyclohexadiene-cis,cis-1,2-diol-1-carboxylate + NAD+ <=> 4-Fluorocatechol + NADH + CO2 + H+ (R08112, EC 1.3.1.25). Catalysed by dihydroxycyclohexadiene carboxylate dehydrogenase: AL524_15085.
* 4-Fluorobenzoate <=> 4-Fluorocyclohexadiene-cis,cis-1,2-diol-1-carboxylate. 4-Fluorobenzoate + NADH + H+ + Oxygen <=> 4-Fluorocyclohexadiene-cis,cis-1,2-diol-1-carboxylate + NAD+ (R08110, EC 1.14.12.10). Catalysed by benzoate/toluate 1,2-dioxygenase subunit alpha: AL524_15070; benzoate/toluate 1,2-dioxygenase subunit beta: benB; benzoate/toluate 1,2-dioxygenase reductase component: AL524_15080.
* 4-Fluorocyclohexadiene-cis,cis-1,2-diol-1-carboxylate <=> 4-Fluorocatechol. 4-Fluorocyclohexadiene-cis,cis-1,2-diol-1-carboxylate + NAD+ <=> 4-Fluorocatechol + NADH + CO2 + H+ (R08113, EC 1.3.1.25). Catalysed by dihydroxycyclohexadiene carboxylate dehydrogenase: AL524_15085.
* Tetrachlorocatechol <=> Tetrachloro-cis,cis-muconate. Tetrachlorocatechol + Oxygen <=> Tetrachloro-cis,cis-muconate (R09134, EC 1.13.11.1). Catalysed by catechol 1,2-dioxygenase: catA.
* 2,3,5-Trichlorodienelactone <=> 2,3,5-Trichloromaleylacetate. 2,3,5-Trichlorodienelactone + H2O <=> 2,3,5-Trichloromaleylacetate (R09136, EC 3.1.1.45). Catalysed by carboxymethylenebutenolidase: AL524_03610, AL524_23010.
* 3-Chloro-2-methyldienelactone <=> 3-Chloro-2-methylmaleylacetate. 3-Chloro-2-methyldienelactone + H2O <=> 3-Chloro-2-methylmaleylacetate (R09220, EC 3.1.1.45). Catalysed by carboxymethylenebutenolidase: AL524_03610, AL524_23010.
* 2-Chloro-5-methyl-cis-dienelactone <=> 2-Chloro-5-methylmaleylacetate. 2-Chloro-5-methyl-cis-dienelactone + H2O <=> 2-Chloro-5-methylmaleylacetate (R09222, EC 3.1.1.45). Catalysed by carboxymethylenebutenolidase: AL524_03610, AL524_23010.
* Methanesulfonic acid <=> Sulfite. Methanesulfonic acid + Reduced FMN + Oxygen <=> FMN + Sulfite + H2O + Formaldehyde (R10206, EC 1.14.14.34, 1.14.14.5). Catalysed by FMN reductase: AL524_17910; alkanesulfonate monooxygenase: ssuD (AL524_17920).
* 2-Amino-2-deoxy-D-gluconate <=> D-Glucosaminate-6-phosphate. 2-Amino-2-deoxy-D-gluconate + Protein N(pi)-phospho-L-histidine <=> D-Glucosaminate-6-phosphate + Protein histidine (R10407, EC 2.7.1.203). Catalysed by D-glucosaminate PTS system EIIA component: AL524_02750; D-glucosaminate PTS system EIIB component: AL524_02745; D-glucosaminate PTS system EIID component: AL524_02735.
* D-Glucosaminate-6-phosphate <=> 2-Dehydro-3-deoxy-6-phospho-D-gluconate. D-Glucosaminate-6-phosphate <=> 2-Dehydro-3-deoxy-6-phospho-D-gluconate + Ammonia (R10408, EC 4.3.1.29). Catalysed by D-glucosaminate-6-phosphate ammonia-lyase: dgaE (AL524_02730).
* 3,24-Dioxocholest-4-en-26-oyl-CoA <=> 3-Oxochol-4-en-24-oyl-CoA. 3,24-Dioxocholest-4-en-26-oyl-CoA + CoA <=> 3-Oxochol-4-en-24-oyl-CoA + Propanoyl-CoA (R13467, EC 2.3.1.16). Catalysed by acetyl-CoA acyltransferase: fadA, fadI.
* 3,22-Dioxochol-4-en-24-oyl-CoA <=> 3-Oxopregnene-20-carboxyl-CoA. 3,22-Dioxochol-4-en-24-oyl-CoA + CoA <=> 3-Oxopregnene-20-carboxyl-CoA + Acetyl-CoA (R13471, EC 2.3.1.16). Catalysed by acetyl-CoA acyltransferase: fadA, fadI.
* 3-[(3aS,4S,5R,7aS)-5-Hydroxy-7a-methyl-1-oxooctahydro-1H-inden-4-yl]-3-oxopropanoyl-CoA <=> (3aS,4S,5R,7aS)-5-Hydroxy-7a-methyl-1-oxooctahydro-1H-indene-4-carboxyl-CoA + Acetyl-CoA. 3-[(3aS,4S,5R,7aS)-5-Hydroxy-7a-methyl-1-oxooctahydro-1H-inden-4-yl]-3-oxopropanoyl-CoA + CoA <=> (3aS,4S,5R,7aS)-5-Hydroxy-7a-methyl-1-oxooctahydro-1H-indene-4-carboxyl-CoA + Acetyl-CoA (R13479, EC 2.3.1.16). Catalysed by acetyl-CoA acyltransferase: fadA, fadI.
* 9-Carboxy-6-methyl-3,7-dioxononanoyl-CoA <=> 7-Carboxy-4-methyl-5-oxoheptanoyl-CoA. 9-Carboxy-6-methyl-3,7-dioxononanoyl-CoA + CoA <=> 7-Carboxy-4-methyl-5-oxoheptanoyl-CoA + Acetyl-CoA (R13483, EC 2.3.1.16). Catalysed by acetyl-CoA acyltransferase: fadA, fadI.

Other genes on the map:
* AL524_07565: 5-dehydro-4-deoxy-D-glucuronate isomerase [K01815; EC 5.3.1.17]
* AL524_07255: RbsD/FucU transporter [K02431; EC 5.1.3.29]
* AL524_07765: L-fucose mutarotase [K02431; EC 5.1.3.29]
* fdx (AL524_09510): ferredoxin, 2Fe-2S [K04755]
* AL524_07575: cupin domain-containing protein [K26933; EC 4.2.99.25]

Modules complete in this genome:
* Pentose phosphate pathway (Pentose phosphate cycle) (M00004)
* Pentose phosphate pathway, oxidative phase, glucose-6P => ribulose-5P (M00006)
* Pentose phosphate pathway, non-oxidative phase, fructose-6P => ribose-5P (M00007)
* Entner-Doudoroff pathway, glucose-6P => glyceraldehyde-3P + pyruvate (M00008)
* Assimilatory sulfate reduction, sulfate => H2S (M00176)
* Dissimilatory nitrate reduction, nitrate => ammonia (M00530)
* Benzoate degradation, benzoate => catechol / methylbenzoate => methylcatechol (M00551)
* Catechol ortho-cleavage, catechol => 3-oxoadipate (M00568)
* Galacturonate degradation, bacteria, galacturonate => pyruvate + glyceraldehyde-3P (M00631)
* Phosphate acetyltransferase-acetate kinase pathway, acetyl-CoA => acetate (M00579)
* CAM (Crassulacean acid metabolism), dark (M00168)
* Lysine degradation, bacteria, L-lysine => succinate (M00956)
* Methylcitrate cycle (M00982)

Related pathways:
* Glycolysis / Gluconeogenesis; Citrate cycle (TCA cycle); Pentose phosphate pathway; Fructose and mannose metabolism; Ascorbate and aldarate metabolism; Purine metabolism; Glycine, serine and threonine metabolism; Lysine biosynthesis; Lysine degradation; Tyrosine metabolism; Phenylalanine metabolism; Chlorocyclohexane and chlorobenzene degradation; Benzoate degradation; Fluorobenzoate degradation; Phosphonate and phosphinate metabolism; Inositol phosphate metabolism; Pyruvate metabolism; Xylene degradation; Toluene degradation; Chloroalkane and chloroalkene degradation; Naphthalene degradation; Aminobenzoate degradation; Glyoxylate and dicarboxylate metabolism; Nitrotoluene degradation; Methane metabolism; Carbon fixation by Calvin cycle; Other carbon fixation pathways; Vitamin B6 metabolism; Nicotinate and nicotinamide metabolism; Limonene degradation; Pinene, camphor and geraniol degradation; Nitrogen metabolism; Sulfur metabolism; Caprolactam degradation
